Sphingolipid metabolism in Pirellula staleyi (strain ATCC 27377 / DSM 6068 / ICPB 4128)
Subsystem of Path2Models BMID000000140413, a genome-scale metabolic model of Pirellula staleyi (strain ATCC 27377 / DSM 6068 / ICPB 4128). It holds 2 reactions and 4 genes.
The model assigns no subsystems; reactions are grouped by the KEGG pathway of their KEGG reaction, so a group may be only a fragment of its pathway. Arrows are two-way because the pipeline did not curate directions.

1. Acylneuraminyl hydrolase (MNXR15527_i), EC 3.2.1.18
   H2O + GM4 <-> H(+) + N-acetylneuraminate + D-galactosyl-N-acylsphingosine  (intracellular)
   Genes: Psta_4638

2. Sulfatide sulfohydrolase (MNXR6417_i), EC 3.1.6.1, 3.1.6.8
   2 H(+) + D-galactosyl-N-acylsphingosine + sulfate <-> galactosylceramide sulfate + H2O  (intracellular)
   Genes: Psta_1820 or Psta_1821 or Psta_4104